Path2Models BMID000000141992: Propanoate metabolism
Organism: Mycoplasma hyorhinis GDL-1
3 reactions and 4 genes.
The model assigns no subsystems; reactions are grouped by the KEGG pathway of their KEGG reaction, so a group may be only a fragment of its pathway. Arrows are two-way because the pipeline did not curate directions.

reaction | equation | compartment | EC | gene rule | PMID
MNXR4375_i: ATP:propanoate phosphotransferase | ATP + propionate <=> propanoyl phosphate + ADP | intracellular | 2.7.2.1, 2.7.2.15 | MYM_0280 | -
MNXR4501_i: propanoyl-CoA:phosphate propanoyltransferase | CoA + propanoyl phosphate <=> propionyl-CoA(4-) + phosphate | intracellular | 2.3.1.8, 2.3.1.n10 | MYM_0281 | -
MNXR96_i: 2-Hydroxybutyrate:NAD+ oxidoreductase | H(+) + NADH(2-) + 2-oxobutanoate <=> 2-hydroxybutyrate + NAD(+) | intracellular | 1.1.1.27 | MYM_0027 or MYM_0454 | -